One subsystem of Path2Models BMID000000140683, a genome-scale metabolic model of Gordonia polyisoprenivorans (strain DSM 44266 / VH2): 7 reactions and 33 genes.
The model assigns no subsystems; reactions are grouped by the KEGG pathway of their KEGG reaction, so a group may be only a fragment of its pathway. Arrows are two-way because the pipeline did not curate directions.

1. L-Glutamine amidohydrolase, EC 1.4.1.13, 1.4.7.1, 3.5.1.2, 3.5.1.38, 4.3.3.6, 6.3.5.4, 6.3.5.5
   H2O + L-glutamine zwitterion ⇌ NH4(+) + L-glutamate  (intracellular)
   Genes: glsA [GPOL_c18370] or glnT [GPOL_c00460] or glnA [GPOL_c28410] or glnA [GPOL_c28480] or GPOL_RS19405 [GPOL_c38720] or MetaCyc_GJWY_5151_MONOMER or MetaCyc_GJWY_30_MONOMER or MetaCyc_GJWY_49_MONOMER or MetaCyc_GJWY_1793_MONOMER or MetaCyc_GJWY_2194_MONOMER or MetaCyc_GJWY_308_MONOMER or MetaCyc_GJWY_309_MONOMER or MetaCyc_GJWY_1368_MONOMER or MetaCyc_GJWY_1834_MONOMER or MetaCyc_GJWY_2243_MONOMER or MetaCyc_GJWY_2244_MONOMER or MetaCyc_GJWY_2695_MONOMER or MetaCyc_GJWY_2696_MONOMER or MetaCyc_GJWY_2815_MONOMER
   KEGG R00256

2. L-glutamate:NAD+ oxidoreductase (deaminating), EC 1.4.1.2, 1.4.1.3, 1.4.1.4
   H2O + NAD(+) + L-glutamate ⇌ H(+) + NADH(2-) + NH4(+) + 2-oxoglutarate  (intracellular)
   Genes: GPOL_RS09605 [GPOL_c19220] or gdhA [GPOL_174p01370] or gltB [GPOL_c03080] or GPOL_RS01530 [GPOL_c03090] or GPOL_RS08970 [GPOL_c17960] or GPOL_RS13560 [GPOL_c27010] or gltB [GPOL_c27020] or MetaCyc_GJWY_1919_MONOMER
   KEGG R00243

3. L-Glutamate:NADP+ oxidoreductase (deaminating), EC 1.4.1.13, 1.4.1.2, 1.4.1.3, 1.4.1.4
   H2O + NADP(+) + L-glutamate ⇌ H(+) + NH4(+) + 2-oxoglutarate + NADPH  (intracellular)
   Genes: gdhA [GPOL_174p01370] or gltB [GPOL_c03080] or GPOL_RS01530 [GPOL_c03090] or GPOL_RS08970 [GPOL_c17960] or GPOL_RS09605 [GPOL_c19220] or GPOL_RS13560 [GPOL_c27010] or gltB [GPOL_c27020] or MetaCyc_GJWY_30_MONOMER or MetaCyc_GJWY_5155_MONOMER or MetaCyc_GJWY_308_MONOMER or MetaCyc_GJWY_309_MONOMER or MetaCyc_GJWY_2695_MONOMER or MetaCyc_GJWY_4510_MONOMER
   KEGG R00248

4. D-Glutamine amidohydrolase, EC 3.5.1.2, 3.5.1.35, 3.5.1.38
   NH4(+) + D-glutamate ⇌ D-glutamine + H2O  (intracellular)
   Genes: glsA [GPOL_c18370]
   KEGG R01579

5. glutamate racemase, EC 5.1.1.3
   L-glutamate ⇌ D-glutamate  (intracellular)
   Genes: murI [GPOL_c18640] or MetaCyc_GJWY_1861_MONOMER
   KEGG R00260

6. UDP-N-acetylmuramoyl-L-alanine:D-glutamate ligase(ADP-forming), EC 6.3.2.9
   H(+) + ADP + phosphate + UDP-N-acetylmuramoyl-L-alanyl-D-glutamate(4-) ⇌ UDP-N-acetylmuramoyl-L-alaninate(3-) + ATP + D-glutamate  (intracellular)
   Genes: murD [GPOL_c27760] or MetaCyc_GJWY_2770_MONOMER
   KEGG R02783

7. UDP-N-acetylmuramate:L-alanine ligase (ADP-forming), EC 6.3.2.8
   H(+) + UDP-N-acetylmuramoyl-L-alaninate(3-) + ADP + phosphate ⇌ ATP + L-alanine zwitterion + UDP-N-acetyl-alpha-D-muramate  (intracellular)
   Genes: murC [GPOL_c27730] or MetaCyc_GJWY_2767_MONOMER
   KEGG R03193

Genes: GPOL_RS09605, gdhA, gltB, GPOL_RS01530, GPOL_RS08970, GPOL_RS13560, MetaCyc_GJWY_1919_MONOMER, MetaCyc_GJWY_30_MONOMER, MetaCyc_GJWY_5155_MONOMER, MetaCyc_GJWY_308_MONOMER, MetaCyc_GJWY_309_MONOMER, MetaCyc_GJWY_2695_MONOMER, MetaCyc_GJWY_4510_MONOMER, glsA, glnT, glnA, GPOL_RS19405, MetaCyc_GJWY_5151_MONOMER, MetaCyc_GJWY_49_MONOMER, MetaCyc_GJWY_1793_MONOMER, MetaCyc_GJWY_2194_MONOMER, MetaCyc_GJWY_1368_MONOMER, MetaCyc_GJWY_1834_MONOMER, MetaCyc_GJWY_2243_MONOMER, MetaCyc_GJWY_2244_MONOMER, MetaCyc_GJWY_2696_MONOMER, MetaCyc_GJWY_2815_MONOMER, murC, MetaCyc_GJWY_2767_MONOMER, murD, MetaCyc_GJWY_2770_MONOMER, murI, MetaCyc_GJWY_1861_MONOMER

Subsystem: D-Glutamine and D-glutamate metabolism